output (mishakula-group/BioEMMA_article): chitin degradation III (Serratia)
Organism: an organism or community that the file does not name
8 reactions and 1 gene.

- H2O + Chitobiose => 2 N-Acetyl-D-glucosamine in the cytosol. chitobiose N-acetylglucosaminohydrolase (EC 3.2.1.52, 3.2.1.29, 3.2.1.30), encoded by GJPNBCKF_01383. KEGG R00022, R06141; MetaNetX MNXR95628.
- H2O + GA2 => LacCer + N-Acetyl-D-chondrosamine in the cytosol. beta-D-Galactosyl-1,4-beta-D-glucosylceramide N-acetylhexosaminohydrolase (EC 3.2.1.52, 3.2.1.29, 3.2.1.30), encoded by GJPNBCKF_01383. KEGG R03492, R06001; MetaNetX MNXR108207.
- H2O + Globoside => N-Acetyl-D-chondrosamine + Trihexosylceramide in the cytosol. Trihexosylceramide N-acetylhexosaminohydrolase (EC 3.2.1.52, 3.2.1.29, 3.2.1.30), encoded by GJPNBCKF_01383. KEGG R04184, R05963; MetaNetX MNXR108717.
- H2O + GM2 => N-Acetyl-D-chondrosamine + GM3 in the cytosol. N-Acetyl-D-galactosaminyl-(N-acetylneuraminyl)-D-galactosyl-D- glucosylceramide N-acetylhexosaminohydrolase (EC 3.2.1.52, 3.2.1.29, 3.2.1.30), encoded by GJPNBCKF_01383. KEGG R04586, R06004; MetaNetX MNXR108983.
- H2O + Chitobiose => 2 N-Acetyl-beta-D-glucosamine in the cytosol. chitobiose N-acetylglucosaminohydrolase (EC 3.2.1.52, 3.2.1.29, 3.2.1.30), encoded by GJPNBCKF_01383.
- H2O + GA2 => LacCer + N-Acetyl-beta-D-galactosamine in the cytosol. beta-D-Galactosyl-1,4-beta-D-glucosylceramide N-acetylhexosaminohydrolase (EC 3.2.1.52, 3.2.1.29, 3.2.1.30), encoded by GJPNBCKF_01383.
- H2O + Globoside => Trihexosylceramide + N-Acetyl-beta-D-galactosamine in the cytosol. Trihexosylceramide N-acetylhexosaminohydrolase (EC 3.2.1.52, 3.2.1.29, 3.2.1.30), encoded by GJPNBCKF_01383.
- H2O + GM2 => GM3 + N-Acetyl-beta-D-galactosamine in the cytosol. N-Acetyl-D-galactosaminyl-(N-acetylneuraminyl)-D-galactosyl-D- glucosylceramide N-acetylhexosaminohydrolase (EC 3.2.1.52, 3.2.1.29, 3.2.1.30), encoded by GJPNBCKF_01383.